Pathway: Biosynthesis of various plant secondary metabolites - Aureimonas sp. AU20
KEGG pathway aua00999
Organism: Aureimonas sp. AU20 (Prokaryotes > Bacteria > Alphaproteobacteria > Aureimonas)
Derived from the reference map by orthology, which does not show that the pathway is active here.
Class: Metabolism > Biosynthesis of other secondary metabolites

Reactions
L-Methionine => S-Adenosyl-L-methionine. Orthophosphate + Diphosphate + S-Adenosyl-L-methionine <=> ATP + L-Methionine + H2O (R00177, EC 2.5.1.6). Catalysed by S-adenosylmethionine synthetase: M673_01005.
cis-beta-D-Glucosyl-2-hydroxycinnamate => cis-2-Hydroxycinnamate. cis-beta-D-Glucosyl-2-hydroxycinnamate + H2O <=> cis-2-Hydroxycinnamate + D-Glucose (R04998, EC 3.2.1.21). Catalysed by beta-glucosidase: M673_13815.
3-Dehydroshikimate => 3,5-Dehydroshikimate. 3-Dehydroshikimate + NADP+ <=> 3,5-Dehydroshikimate + NADPH + H+ (R12885, EC 1.1.1.25). Catalysed by shikimate dehydrogenase: M673_02130.
